Reactions with no subsystem in Leptospira alexanderi
Subsystem of 100053.8 (emmamglass/ProbioticsAndWomensHealth), a genome-scale metabolic model of Leptospira alexanderi. It holds 108 reactions and 161 genes.
Gene identifiers with a prefix, such as mtai:Mtai_v1c04510, appear to be sequence matches in KEGG and can belong to other species.

1. Cytochrome C Oxidase (rxn33884_c), EC 1.7.2.1, 1.9.3.1
   O2 + 4 Cytochrome c2+ + 4 H+ <=> 4 Cytochrome c3+ + 2 H2O  (cytosol)
   Genes: mtai:Mtai_v1c04510 or lmay:DPV73_06715 or apac:S7S_13375 or hhy:Halhy_4875 or lwl:FHG68_18320 or oct:FTO60_14680 or lbj:LBJ_2795

2. Pled (rxn26310_c), EC 2.7.7.65
   2 GTP <=> 2 PPi + cdiGMP + 2 H+  (cytosol)
   Genes: ppd:Ppro_1380 or dwd:DSCW_56680 or pseg:D3H65_14115 or pcay:FRD00_28285 or twi:Thewi_2301 or mthr:MSTHT_0740 or sua:Saut_0637 or apai:APAC_0499 or micg:GJV80_17860 or dms:E8L03_02300 or ome:OLMES_3581 or afw:Anae109_2257 or aab:A4R43_11530 or glo:Glov_1760 or acy:Anacy_4400 or gba:J421_2715 or mbu:Mbur_2108 or dwd:DSCW_34400 or agv:OJF2_49420 or mzi:HWN40_06070 or mbu:Mbur_1899 or kst:KSMBR1_1896 or dak:DaAHT2_1538 or sva:SVA_2083 or des:DSOUD_1479 or tph:TPChic_0981 or sdr:SCD_n01506 or slac:SKTS_23530 or tjr:TherJR_1765 or ahs:AHALO_1314 or dsf:UWK_03168 or pace:A6070_09145

3. Phosphodiesterase (Misleading) (rxn26073_c), EC 3.1.4.52
   H2O + cdiGMP <=> 5'-Phosphoguanylyl(3'->5')guanosine + H+  (cytosol)
   Genes: sks:FCN78_13890 or amac:MASE_09290 or kor:AWR26_15100 or esc:Entcl_0775 or scot:HBA18_16695 or lew:DAI21_21145 or enf:AKI40_0896 or vas:GT360_09370 or salh:HMF8227_02526 or keu:S101446_00590

4. Se-Adenosylselenohomocysteine hydrolase (rxn03378_c), EC 3.3.1.1
   Se-Adenosylselenohomocysteine + H2O <=> Selenohomocysteine + Adenosine  (cytosol)
   Genes: lwl:FHG68_20005

5. tRNA-guanine:queuine tRNA-ribosyltransferase (rxn06485_c), EC 2.4.2.29
   Base Q + tRNA guanine <=> tRNA queuine + Guanine  (cytosol)
   Genes: psf:PSE_3210 or lwl:FHG68_05210

6. NADH:(quinone-acceptor) oxidoreductase (rxn06429_c), EC 1.6.5.2
   Vitamin K + NADH + H+ <=> Reduced Vitamin K + NAD  (cytosol)
   Genes: tmo:TMO_c0137 or dat:HRM2_16600 or pact:CA264_10595

7. dTDPglucose 4-epimerase (rxn32605_c), EC 5.1.3.2
   dTDPglucose <=> dTDP-galactose  (cytosol)
   Genes: ebs:ECTOBSL9_2781 or hah:Halar_1616 or ant:Arnit_2552 or lwl:FHG68_03240 or macr:BHM04_11820 or tig:THII_0054 or lmay:DPV73_15830 or lis:LIL_12325 or ant:Arnit_2555 or lwl:FHG68_19100 or nin:NADRNF5_2114

8. ATP:adenylylsulfate 3'-phosphotransferase (rxn03372_c), EC 2.7.1.25
   Adenylylselenate + ATP <=> 3'-Phosphoadenylylselenate + ADP + H+  (cytosol)
   Genes: aol:S58_11700 or azc:AZC_0928 or bja:bll1475 or nmv:NITMOv2_0338 or cdq:BOQ54_18705 or trb:HB776_07385

9. (FeFe)-hydrogenase (rxn35454_c), EC 1.12.7.2, 1.12.99.-
   2 Reducedferredoxin + 2 H+ <=> 2 Oxidizedferredoxin + H2  (cytosol)
   Genes: gem:GM21_1074 or barc:AOA65_1904 or hut:Huta_2227 or thg:TCELL_1277 or nth:Nther_0884 or emi:Emin_1130

10. Hydrogen-sulfide:ferredoxin oxidoreductase (rxn35488_c), EC 1.8.7.1
   7 H+ + Selenite + 6 Reducedferredoxin <=> 3 H2O + Selenide + 6 Oxidizedferredoxin  (cytosol)
   Genes: lmay:DPV73_06480

11. Zeta Carotene Hydrogen Donor Oxygen Oxidoreductase (rxn31452_c)
   Neurosporene + H2 => zeta-Carotene  (cytosol)
   Genes: pof:GS400_07980

12. 1,2-Dihydroxy-1,2-dihydrophenylacetyl-CoA Hydratase/Isomerase/Ketothiolase complex (rxn12772_c)
   1,2-Dihydroxy-1,2-dihydrophenylacetyl-CoA + 2 H2O + CoA <=> Acetyl-CoA + H+ + (3S)-3-Hydroxyadipyl-CoA + H2  (cytosol)

13. Cofactor Pool (cofactor_rxn)
   0.005 Folate + 0.005 Mn2+ + 0.005 Na+ + 0.005 K+ + 0.005 BIOT + 0.005 PAN + 0.005 Pyridoxol + 0.005 Nicotinamide + 0.005 ABEE + 0.005 Riboflavin + 0.005 Thiamin + 0.005 Co2+ + 0.005 Mg + 0.005 Ca2+ + 0.005 Fe2+ + 0.005 Cl- + 0.005 Acetyl-CoA + 0.0005 CoA + 0.0005 FAD + 0.005 NAD + 0.005 NADH + 0.005 NADP + 0.005 NADPH + 0.005 ATP + 0.005 ADP + 0.5 Phosphate + 0.005 PPi + 0.005 GTP + 0.005 GDP => Cofactor Pool  (cytosol)

14. Biomass Reaction (biomass_GmPos)
   0.4 Protein biosynthesis + 0.15 RNA transcription + 0.05 DNA replication + 0.05 Lipid + 0.2 Cell Wall polymer + 0.2 Cofactor Pool + 20 H2O + 20 ATP => Biomass + 20 ADP + 20 Phosphate  (cytosol)

15. Phenylacetyl-CoA oxygenase/reductase (rxn12776_c)
   O2 + Phenylacetyl-CoA + H2 <=> 1,2-Dihydroxy-1,2-dihydrophenylacetyl-CoA  (cytosol)

16. (S)-2-Acetolactate pyruvate-lyase (carboxylating) (rxn34626_c), EC 2.2.1.6
   2-Hydroxyethyl-ThPP + Pyruvate <=> (2S)-2-hydroxy-2-methyl-3-oxobutanoate + TPP  (cytosol)
   Genes: lmay:DPV73_11920 or lmay:DPV73_11915 or rub:GBA63_11955

17. (S)-2-Aceto-2-hydroxybutanoate pyruvate-lyase (carboxylating) (rxn31792_c), EC 2.2.1.6
   2-Oxobutyrate + 2-Hydroxyethyl-ThPP <=> 2-Aceto-2-hydroxybutanoate + TPP  (cytosol)
   Genes: lmay:DPV73_11920 or lmay:DPV73_11915 or rub:GBA63_11955

18. 2-Acetolactate pyruvate-lyase (carboxylating) (rxn33391_c), EC 2.2.1.6
   Pyruvate + 2-Hydroxyethyl-ThPP <=> TPP + ALCTT  (cytosol)
   Genes: lmay:DPV73_11920 or lmay:DPV73_11915 or rub:GBA63_11955

19. 2-Acylglycerol Acylhydrolase (rxn00984_c), EC 3.1.1.23
   2-Glyceride + H2O <=> Carboxylic acid + Glycerol + H+  (cytosol)
   Genes: rbd:ALSL_0297 or pset:THL1_3734

20. Monocarboxylic acid amide amidohydrolase (rxn06522_c), EC 3.5.1.4
   Monocarboxylic acid amide + H2O <=> NH3 + Carboxylic acid  (cytosol)
   Genes: lagg:B0E33_10030

21. cardiolipin synthase (periplasmic, n-C18:0) (rxn08231_c)
   2 Phosphatidylglycerol dioctadecanoyl <=> Glycerol + cardiolipin tetraoctadecanoyl  (cytosol)

22. cardiolipin hydrolase (periplasm, n-C18:0) (rxn08224_c)
   cardiolipin tetraoctadecanoyl + H2O <=> 1,2-dioctadecanoyl-sn-glycerol 3-phosphate + Phosphatidylglycerol dioctadecanoyl  (cytosol)

23. Phospholipase A2 (phosphatidate, n-C18:0) (periplasm) (rxn09149_c), EC 3.1.1.4
   H2O + 1,2-dioctadecanoyl-sn-glycerol 3-phosphate <=> 2 H+ + ocdca + 1-octadecanoyl-sn-glycerol 3-phosphate  (cytosol)

24. Lysophospholipase L1 (2-acylglycerophosphotidate, n-C18:0) (periplasm) (rxn08801_c), EC 3.1.1.5
   1-octadecanoyl-sn-glycerol 3-phosphate + H2O <=> H+ + Glycerol-3-phosphate + ocdca  (cytosol)

25. Lysophospholipase L2 (2-acylglycerophosphotidate, n-C16:0) (rxn08820_c), EC 3.1.1.5
   2-hexadecanoyl-sn-glycerol 3-phosphate + H2O <=> 2 H+ + Glycerol-3-phosphate + Palmitate  (cytosol)

26. myristoyl-glycerol-3-phosphate O-acyltransferase (rxn10203_c), EC 2.3.1.15
   Glycerol-3-phosphate + Myristoyl-CoA <=> CoA + 1-tetradecanoyl-sn-glycerol 3-phosphate  (cytosol)

27. myristoyl-1-acylglycerol-3-phosphate O-acyltransferase (rxn10212_c), EC 2.3.1.51
   1-tetradecanoyl-sn-glycerol 3-phosphate + H+ + Myristoyl-CoA <=> CoA + 1,2-ditetradecanoyl-sn-glycerol 3-phosphate  (cytosol)

28. diacylglycerol kinase (n-C14:0) (rxn08295_c), EC 2.7.1.107
   1,2-Diacyl-sn-glycerol ditetradecanoyl + ATP <=> 1,2-ditetradecanoyl-sn-glycerol 3-phosphate + ADP  (cytosol)

29. CDP-Diacylglycerol pyrophostatase (n-C14:0) (rxn08200_c), EC 3.6.1.26
   CDP-1,2-ditetradecanoylglycerol + H2O <=> CMP + H+ + 1,2-ditetradecanoyl-sn-glycerol 3-phosphate  (cytosol)

30. Phosphatidylglycerol synthase (n-C14:0) (rxn09109_c), EC 2.7.8.5
   CDP-1,2-ditetradecanoylglycerol + Glycerol-3-phosphate <=> CMP + Phosphatidylglycerophosphate ditetradecanoyl  (cytosol)

31. Lipid composition (lipid_rxn)
   0.005 Phosphatidylglycerophosphate ditetradecanoyl + 0.005 Phosphatidylglycerophosphate dihexadecanoyl + 0.005 Phosphatidylglycerol dioctadecanoyl + 0.005 Diglucosyl-1,2 dipalmitoylglycerol + 0.005 Diglucosyl-1,2 dimyristoylglycerol + 0.005 Monoglucosyl-1,2 dipalmitoylglycerol + 0.005 Monoglucosyl-1,2 dimyristoylglycerol => Lipid  (cytosol)

32. Phosphatidylglycerol synthase (n-C16:0) (rxn09111_c), EC 2.7.8.5
   Glycerol-3-phosphate + CDP-1,2-dihexadecanoylglycerol <=> CMP + Phosphatidylglycerophosphate dihexadecanoyl  (cytosol)

33. fatty acid synthase (n-C18:0) (rxn09429_c)
   2 NADPH + 3 H+ + Malonyl-CoA + Palmitate => ocdca + H2O + 2 NADP + CoA + CO2  (cytosol)

34. Phospholipase A1 (phosphatidate, n-C16:0) (periplasm) (rxn09126_c), EC 3.1.1.32
   H2O + 1,2-dihexadecanoyl-sn-glycerol 3-phosphate <=> H+ + Palmitate + 2-hexadecanoyl-sn-glycerol 3-phosphate  (cytosol)

35. rxn03282 (rxn03282_c), EC 1.1.1.1
   5beta-Cholestane-3alpha,7alpha,26-triol + NAD <=> 3alpha,7alpha-Dihydroxy-5beta-cholestan-26-al + NADH + H+  (cytosol)
   Genes: bxe:Bxe_C1266 or tpe:Tpen_1516 or lil:LA_0325

36. 3alpha,7alpha-Dihydroxy-5beta-cholestan-26-al:NAD+ oxidoreductase (rxn33557_c), EC 1.2.1.3
   H2O + NAD + 3alpha,7alpha-Dihydroxy-5beta-cholestan-26-al <=> 3alpha,7alpha-Dihydroxy-5beta-cholestanate + NADH + 2 H+  (cytosol)
   Genes: lmay:DPV73_02815 or sld:T261_0279

37. 2-Propyn-1-al:NAD+ oxidoreductase (rxn32956_c), EC 1.2.1.3
   2-Propyn-1-al + H2O + NAD <=> Propynoate + NADH + 2 H+  (cytosol)
   Genes: lmay:DPV73_02815 or sld:T261_0279

38. N-Acetylmuramoyl-Ala amidohydrolase (rxn02875_c), EC 3.5.1.28
   N-Acetylmuramoyl-Ala + H2O <=> N-Acetyl-D-muramoate + L-Alanine  (cytosol)
   Genes: bae:BATR1942_04080 or cpo:COPRO5265_1143 or roc:HF520_02550 or lwl:FHG68_09730 or lwl:FHG68_17030 or lwl:FHG68_02120 or bthu:YBT1518_02055

39. Protein biosynthesis (protein_rxn)
   0.5 L-Alanine + 0.25 L-Arginine + 0.5 L-Asparagine + 0.5 L-Aspartate + 0.05 L-Cysteine + 0.25 L-Glutamine + 0.5 L-Glutamate + 0.5 Glycine + 0.05 L-Histidine + 0.5 L-Isoleucine + 0.5 L-Leucine + 0.5 L-Lysine + 0.25 L-Methionine + 0.5 L-Phenylalanine + 0.25 L-Proline + 0.5 L-Serine + 0.5 L-Threonine + 0.05 L-Tryptophan + 0.25 L-Tyrosine + 0.5 L-Valine + H2O + 20 ATP => Protein biosynthesis + 20 ADP + 20 Phosphate  (cytosol)

40. Aconitate Hydratase, Glyoxysome (rxn35518_c), EC 4.2.1.3
   Citrate <=> Isocitrate  (cytosol)
   Genes: hyf:DTO96_101282 or lwl:FHG68_20685

41. Cyanoglycoside glucohydrolase (rxn32425_c), EC 3.2.1.21
   Cyanoglycoside + H2O <=> Cyanohydrin + D-Glucose  (cytosol)
   Genes: lxy:O159_27230

42. Histidinol dehydrogenase (rxn28381_c), EC 1.1.1.23
   H2O + 2 NAD + L-Histidinol <=> 2 NADH + 3 H+ + L-Histidine  (cytosol)
   Genes: lwl:FHG68_12790

43. UDP-N-acetyl-D-glucosamine:protein-O-beta-N-acetyl-D-glucosaminyl transferase (rxn16520_c), EC 2.4.1.255
   [Protein]-L-serine + UDP-N-acetylglucosamine <=> [Protein]-3-O-(N-acetyl-D-glucosaminyl)-L-serine + UDP  (cytosol)
   Genes: aoz:HUE56_20200 or mthd:A3224_11795 or bve:AK36_603 or tvi:Thivi_0880 or sye:Syncc9902_0114

44. Udp-N-Acetyl-D-Galactosamine:D-Glucuronyl-N-Acetyl-1,3-Beta-D-Galactosaminylproteoglycan Beta-1,4-N-Acetylgalactosaminyltransferase (rxn06741_c), EC 2.4.1.175
   D-Glucuronyl-N-acetyl-1,3-beta-D-galactosaminylproteoglycan + UDP-N-acetyl-D-galactosamine <=> N-Acetyl-beta-D-galactosaminyl-1,4-beta-D-glucuronyl-N-acetyl-1,3- beta-D-galactosaminylproteoglycan + UDP  (cytosol)
   Genes: ag:BAC00523 or this:HZT40_01845

45. Protein N6 Octanoyl Lysine Sulfur Sulfurtransferase (rxn31528_c)
   2 S + Protein N6-(octanoyl)lysine + S-Adenosyl-L-methionine <=> Protein N6-(lipoyl)lysine + L-Methionine + H+ + 5'-Deoxyadenosine  (cytosol)
   Genes: lwl:FHG68_10345

46. Udp Glucose Nad 6 Oxidoreductase (rxn31394_c)
   H2O + NAD + UDP-glucose => NADH + 4 H+ + UDPglucuronate  (cytosol)
   Genes: lwl:FHG68_13315

47. Alpha-D-Glucuronate:N-Acetyl-Beta-D-Galactosaminyl-(1->4)-Beta-D-Glucuronosyl-Proteoglycan 3-Beta-Glucuronosyltransferase (rxn07241_c), EC 2.4.1.226
   N-Acetyl-beta-D-galactosaminyl-(1->4)-beta-D- glucuronosylproteoglycan + UDPglucuronate <=> beta-D-Glucuronosyl-(1->3)-N-acetyl-beta-D-galactosaminyl-(1->4)- beta-D-glucuronosylproteoglycan + UDP  (cytosol)
   Genes: ag:BAC00523 or this:HZT40_01845

48. 4-(phosphonooxy)threonine:NAD oxidoreductase (rxn11663_c), EC 1.1.1.262
   NAD + 4-(Phosphonooxy)-threonine => NADH + CO2 + 3-Amino-2-oxopropyl phosphate  (cytosol)
   Genes: lbj:LBJ_0753

49. 4-amino-4-deoxy-alpha-L-arabinopyranosyl ditrans,octacis-undecaprenyl phosphate:KDO2-lipid A 4-amino-4-deoxy-alpha-L-arabinopyranosyltransferase (rxn16623_c), EC 2.4.2.43
   kdo2-lipid a + Undecaprenyl phosphate alpha-L-Ara4N <=> alpha-Kdo-(2->4)-alpha-Kdo-(2->6)-[4-P-L-Ara4N]-lipid A + (2Z,6Z,10Z,14Z,18Z,22Z,26Z,30Z,34E,38E)-3,7,11,15,19,23,27,31,35,39,43-undecamethyltetratetraconta-2,6,10,14,18,22,26,30,34,38,42-undecaen-1-yl phosphate  (cytosol)
   Genes: rox:BV494_08890

50. UDP-glucose:ditrans,octacis-undecaprenyl-phosphate glucose phosphotransferase (rxn16485_c), EC 2.7.8.31
   (2Z,6Z,10Z,14Z,18Z,22Z,26Z,30Z,34E,38E)-3,7,11,15,19,23,27,31,35,39,43-undecamethyltetratetraconta-2,6,10,14,18,22,26,30,34,38,42-undecaen-1-yl phosphate + UDP-glucose <=> alpha-D-Glucopyranosyl-diphospho-ditrans,octacis-undecaprenol + UMP  (cytosol)
   Genes: psu:Psesu_2996 or hni:W911_04430

51. Undecaprenyl Phosphate-Alpha-L-Ara4N Transferase (rxn22826_c), EC 2.4.2.43
   Lipid IV(A) + Undecaprenyl phosphate alpha-L-Ara4N <=> Lipid IIA + (2Z,6Z,10Z,14Z,18Z,22Z,26Z,30Z,34E,38E)-3,7,11,15,19,23,27,31,35,39,43-undecamethyltetratetraconta-2,6,10,14,18,22,26,30,34,38,42-undecaen-1-yl phosphate  (cytosol)
   Genes: rox:BV494_08890

52. Undecaprenyl Phosphate-Alpha-L-Ara4N Transferase (rxn22827_c), EC 2.4.2.43
   kdo2-lipid iva + Undecaprenyl phosphate alpha-L-Ara4N <=> 4'-alpha-L-Ara4N-alpha-KDO-(2->4)-alpha-KDO-(2->6)-lipid IVA + (2Z,6Z,10Z,14Z,18Z,22Z,26Z,30Z,34E,38E)-3,7,11,15,19,23,27,31,35,39,43-undecamethyltetratetraconta-2,6,10,14,18,22,26,30,34,38,42-undecaen-1-yl phosphate  (cytosol)
   Genes: rox:BV494_08890

53. O3-Acetyl-L-serine acetate-lyase (adding hydrogen sulfide) (rxn33241_c), EC 2.5.1.47, 2.5.1.49
   H2S2O3 + O-Acetyl-L-serine + trdrd <=> Acetate + H+ + Sulfite + L-Cysteine + trdox  (cytosol)
   Genes: lmay:DPV73_13490 or lwl:FHG68_08845 or lwl:FHG68_08115

54. Citrate Oxaloacetate-Lyase (Forming Acetate From The Pro-S Carboxymethyl Group Of Citrate) (rxn00265_c), EC 4.1.3.6
   Citrate <=> Acetate + Oxaloacetate  (cytosol)
   Genes: lmay:DPV73_11200

55. Hydrogen Sulfide Nadp Oxidoreductase (rxn31408_c)
   3 H2O + NADP + H2S <=> NADPH + 5 H+ + Sulfite  (cytosol)
   Genes: ala:BFG52_02930

56. O-Succinylhomoserine (Thiol)-Lyase (rxn32907_c), EC 2.5.1.48
   L-Cysteine + O-Succinyl-L-homoserine => Cystathionine + Succinate + H+  (cytosol)
   Genes: lwl:FHG68_00480

57. (3R)-3-hydroxyacyl-CoA hydro-lyase (rxn16544_c), EC 4.2.1.119
   (R)-3-Hydroxyacyl-CoA <=> trans-2-Enoyl-CoA + H2O  (cytosol)
   Genes: htu:Htur_2338

58. Atp:L-Selenomethione S-Adenosyltransferase (rxn03264_c), EC 2.5.1.6
   H2O + ATP + Selenomethionine <=> Se-Adenosylselenomethionine + Phosphate + PPi + H+  (cytosol)
   Genes: lwl:FHG68_12670 or lic:LIC_11354

59. [enzyme]-S-sulfanylcysteine:tRNA-uridine sulfurtransferase(ATP-hydrolysing) (rxn14132_c), EC 2.8.1.4
   tRNA uridine + C15812 + ATP <=> tRNA containing s2U + C15811 + PPi + AMP  (cytosol)
   Genes: lwl:FHG68_13135

60. CTP:tRNA cytidylyltransferase (rxn16221_c), EC 2.7.7.72
   tRNA with a 3' cytidine + CTP <=> tRNA with a 3' CC + PPi + H+  (cytosol)
   Genes: fmo:C4N19_00565 or lbi:LEPBI_I2850 or bba:Bd1820 or taci:TDSAC_1224

61. ATP:tRNA adenylyltransferase (rxn16223_c), EC 2.7.7.72
   tRNA with a 3' CC + ATP <=> tRNA with a 3' CCA end + PPi + H+  (cytosol)
   Genes: fmo:C4N19_00565 or lbi:LEPBI_I2850 or bba:Bd1820 or taci:TDSAC_1224

62. Melibiose Galactohydrolase (Glc-A) (rxn34775_c)
   H2O + Melibiose <=> Galactose + ALPHA-D-GLUCOSE  (cytosol)
   Genes: lmay:DPV73_00570

63. Nicotinate Nucleotide Pyrophosphate Phosphoribosyltransferase Carboxylating (rxn31437_c)
   3 Quinolinate + H+ + 5 PRPP => 6 PPi + 13 CO + 3 Nicotinate ribonucleotide  (cytosol)
   Genes: lwl:FHG68_05230

64. rxn07391 (rxn07391_c)
   beta-Carotene => Isorenieratene + 8 H+  (cytosol)
   Genes: csn:Cyast_0247

65. 2-dehydro-L-idonate:NADP+ 5-oxidoreductase (rxn15833_c), EC 1.1.1.274
   2-Dehydro-D-galactonate + NADP <=> 2,5-diketo-D-gluconate + NADPH + H+  (cytosol)
   Genes: amyy:YIM_39670 or cqf:GBG65_03935 or bis:DXK01_012775

66. ATP:N-acetyl-D-glucosamine 1-phosphotransferase (rxn15882_c), EC 2.7.1.162
   ATP + N-Acetyl-beta-D-glucosamine <=> 2-acetamido-2-deoxy-1-O-phosphonato-alpha-D-glucopyranose + ADP + H+  (cytosol)
   Genes: aak:AA2016_0761 or bsto:C0V70_18545

67. tRNA containing 5-carboxymethylaminomethyl-2-thiouridine:oxygenoxidoreductase (rxn13976_c), EC 1.5.3.-
   tRNA containing cnm5s2U + H2O + O2 <=> tRNA containing 5-aminomethyl-2-thiouridine + H2O2 + Glyoxalate  (cytosol)
   Genes: lwl:FHG68_02920

68. S-adenosyl-L-methionine:tRNA 5-methylaminomethyl-2-thiouridinemethyltransferase (rxn14216_c), EC 2.1.1.61
   tRNA containing 5-aminomethyl-2-thiouridine + S-Adenosyl-L-methionine <=> tRNA containing 5-methylaminomethyl-2-thiouridylate + S-Adenosyl-homocysteine + H+  (cytosol)
   Genes: lwl:FHG68_02920

69. ethanol:quinone oxidoreductase (rxn16323_c), EC 1.1.5.5
   Ethanol + Q <=> Acetaldehyde + QH2  (cytosol)
   Genes: izh:FEM41_11950

70. Acylphosphatase (rxn34191_c), EC 3.6.1.7
   H2O + 1,3-Bisphospho-D-glycerate => Phosphate + H+ + 3-Phosphoglycerate  (cytosol)
   Genes: lwl:FHG68_03300

71. Methanol Hydrogen Peroxide Oxidoreductase (rxn31397_c), EC 1.11.1.21, 1.11.1.6, 1.11.1.7
   Methanol + H2O2 => Formaldehyde + 2 H2O  (cytosol)
   Genes: sauo:BV401_39280 or lwl:FHG68_11940

72. GDP-mannose:D-Glc-beta-(1->4)-Glc-alpha-1-diphospho-ditrans,octacis-undecaprenol 3-alpha-mannosyltransferase (rxn16581_c), EC 2.4.1.252
   D-Glc-beta-(1->4)-Glc-alpha-1-diphospho-ditrans,octacis-undecaprenol + GDP-mannose <=> D-Man-alpha-(1->3)-D-Glc-beta-(1->4)-D-Glc-alpha-1-diphospho-ditrans,octacis-undecaprenol + GDP  (cytosol)
   Genes: fes:HER31_17020

73. N-acyl-L-homoserine-lactone lactonohydrolase (rxn14399_c), EC 3.1.1.81
   N-Acyl-L-homoserine lactone + H2O <=> N-Acyl-L-homoserine + H+  (cytosol)
   Genes: srub:C2R22_24295 or lic:LIC_10092 or lbl:LBL_0193

74. 3'(2'),5'-BISPHOSPHATE-NUCLEOTIDASE-RXN (rxn32810_c), EC 3.1.3.7
   H2O + Adenosine 3-5-bisphosphate => Phosphate + AMP  (cytosol)
   Genes: dal:Dalk_2742 or kst:KSMBR1_2007

75. biotin carboxylase (rxn34708_c), EC 6.3.4.14
   ATP + H2CO3 + Holo-[carboxylase] <=> Carboxybiotin-carboxyl-carrier protein + ADP + Phosphate + H+  (cytosol)
   Genes: asip:AQUSIP_19940

76. Dihydrolipoyllysine-Residue (2-Methylpropanoyl)Transferase, Isovaleryl-Coa Forming (rxn35539_c), EC 2.3.1.168
   S-(3-Methylbutanoyl)-dihydrolipoamide + CoA <=> Dihydrolipoamide + Isovaleryl-CoA  (cytosol)
   Genes: egn:BMF35_a1745

77. Dihydrolipoamide Dehydrogenase (rxn38078_c), EC 1.8.1.4
   Dihydrolipoamide + NAD <=> Lipoamide + NADH + H+  (cytosol)
   Genes: mln:A9174_04455 or lwl:FHG68_05945 or lwl:FHG68_13575 or lbl:LBL_1389

78. PYRUVATEDECARB-RXN (rxn38276_c), EC 1.2.4.1
   Pyruvate + H+ + Lipoamide => S-Acetyldihydrolipoamide + CO2  (cytosol)
   Genes: lmay:DPV73_13180 or lkm:EFP84_00815

79. 3-Methyl-2-Oxobutanoate:Lipoamide Oxidoreductase(Decarboxylating And Acceptor-2-Methylpropanoylating) (rxn30541_c), EC 1.2.4.4
   H+ + 3-Methyl-2-oxobutanoate + Lipoamide => S-(2-Methylpropionyl)-dihydrolipoamide + CO2  (cytosol)
   Genes: stq:Spith_2022

80. 2-oxoisovalerate dehydrogenase, putative / 3-methyl-2-oxobutanoate dehydrogenase, putative / branched-chain alpha-keto acid dehydrogenase E1 alpha subunit, putative (rxn31250_c), EC 1.2.4.4
   2-Oxo-3-methylvalerate + H+ + Lipoamide <=> S-(2-Methylbutanoyl)-dihydrolipoamide + CO2  (cytosol)
   Genes: stq:Spith_2022

81. Dihydrolipoyllysine-Residue (2-Methylpropanoyl)Transferase, 2-Methylbutanoyl-Coa Forming (rxn35537_c), EC 2.3.1.168
   CoA + S-(2-Methylbutanoyl)-dihydrolipoamide <=> 2-Methylbutyryl-CoA + Dihydrolipoamide  (cytosol)
   Genes: egn:BMF35_a1745

82. 4a-hydroxytetrahydrobiopterin hydro-lyase (rxn03236_c), EC 4.2.1.96
   4a-Hydroxytetrahydrobiopterin <=> Dihydrobiopterin + H2O  (cytosol)
   Genes: lwl:FHG68_20715

83. (5-L-Glutamyl)-Peptide:Se-Methylselenocysteine 5-Glutamyltransferase (rxn06817_c), EC 2.3.2.2
   Se-Methylselenocysteine + (5-L-Glutamyl)-peptide <=> 5-L-Glutamyl-Se-methylselenocysteine + Peptide  (cytosol)
   Genes: lwl:FHG68_09290

84. gamma-glutamyltranspeptidase family protein (rxn31675_c), EC 2.3.2.2
   Leukotriene C4 + H2O <=> LTD4 + 2-Aminoglutaric acid  (cytosol)
   Genes: lwl:FHG68_09290

85. Gamma Glutamyl Beta Aminopropiononitrile Amidohydrolase (rxn31443_c)
   2-Aminoglutaric acid + H+ + L-3-Cyanoalanine => gamma-Glutamyl-3-aminopropiononitrile + H2O + CO2  (cytosol)
   Genes: lwl:FHG68_09290

86. 1.3.1.10-RXN (rxn37889_c), EC 1.3.1.104, 1.3.1.39
   Acyl-[acyl-carrier protein] + NADP <=> trans-2,3-Dehydroacyl-[acyl-carrier protein] + NADPH + H+  (cytosol)
   Genes: lkm:EFP84_19320

87. Fructokinase (rxn33497_c), EC 2.7.1.1, 2.7.1.4
   ATP + D-Fructose <=> ADP + H+ + D-fructose-6-phosphate  (cytosol)
   Genes: bme:BMEI1779

88. Glucosamine-6-phosphate deaminase (rxn13141_c)
   H2O + D-Glucosamine1-phosphate <=> NH3 + D-fructose-6-phosphate  (cytosol)

89. alcohol dehydrogenase [NAD(P)+] (rxn35957_c), EC 1.1.1.71
   Fenchyl alcohol + NADP + H+ <=> (R)-(+)-Citronellal + NADPH  (cytosol)

90. Aldehyde Dehydrogenase [Nad(P)+] (rxn36480_c), EC 1.2.1.5
   H2O + NAD + (R)-(+)-Citronellal <=> NADH + Decanoate  (cytosol)

91. Peptidoglycan synthesis (peptidoglycan_rxn)
   Undecaprenyl-diphospho-N-acetylmuramoyl-(N-acetylglucosamine)-L-alanyl-gamma-D-glutamyl-L-lysyl-D-alanyl-D-alanine + Undecaprenyl-diphospho-N-acetylmuramoyl--N-acetylglucosamine-L-ala-D-glu-meso-2-6-diaminopimeloyl-D-ala-D-ala + 4 ATP + H2O => generic peptidoglycan (mass) + Bactoprenyl diphosphate + 0.5 D-Alanine + 4 ADP + 4 Phosphate  (cytosol)

92. Gram positive cell wall biosynthesis (GmPos_cellwall)
   0.05 Teichoic acid + 1.5 generic peptidoglycan (mass) => Cell Wall polymer  (cytosol)

93. Gram negative cell wall biosynthesis (GmNeg_cellwall)
   2 lipopolysaccharide (Ecoli) + 0.05 generic peptidoglycan (mass) => Cell Wall polymer  (cytosol)

94. CDP-Diacylglycerol pyrophostatase (n-C16:0) (rxn08202_c), EC 3.6.1.26
   CDP-1,2-dihexadecanoylglycerol + H2O <=> 1,2-dihexadecanoyl-sn-glycerol 3-phosphate + CMP + H+  (cytosol)

95. diacylglycerol kinase (n-C16:0) (rxn34879_c), EC 2.7.1.107
   1,2-Diacyl-sn-glycerol dihexadecanoyl + ATP <=> ADP + 1,2-dihexadecanoyl-sn-glycerol 3-phosphate  (cytosol)

96. Teichoic acid biosynthesis (teichoicacid_rxn)
   CDPglycerol + N-Acetyl-beta-D-mannosaminyl-1,4-N-acetyl-D- glucosaminyldiphosphoundecaprenol => CMP + Teichoic acid  (cytosol)

97. DNA replication (dna_rxn)
   dATP + 0.5 dCTP + TTP + 0.5 dGTP + 4 ATP + H2O => DNA replication + 4 ADP + 4 Phosphate + PPi  (cytosol)

98. RNA transcription (rna_rxn)
   0.5 CTP + 0.5 UTP + 2 ATP + 0.5 GTP + H2O => RNA transcription + 2 ADP + 2 Phosphate + PPi  (cytosol)

99. mevalonate kinase (utp) (rxn09614_c)
   UTP + Mevalonic acid <=> 5-phosphomevalonate + UDP + H+  (cytosol)

100. myristoyl-UDP-glucosyltransferase (monoglucosyl) (rxn10281_c)
   UDP-glucose + 1,2-Diacyl-sn-glycerol ditetradecanoyl <=> UDP + Monoglucosyl-1,2 dimyristoylglycerol  (cytosol)

101. myristoyl-UDP-glucosyltransferase (diglucosyl) (rxn10272_c)
   UDP-glucose + Monoglucosyl-1,2 dimyristoylglycerol <=> UDP + Diglucosyl-1,2 dimyristoylglycerol  (cytosol)

102. L-Aspartate:ammonia ligase (ADP-forming) (rxn00339_c), EC 6.3.1.4
   ATP + NH3 + L-Aspartate => L-Asparagine + ADP + Phosphate + H+  (cytosol)

103. Sodium Pump (rxn18910_c), EC 3.6.3.9, 7.2.2.l
   H2O [extracellular] + ATP [cytosol] + 2 K+ [extracellular] + 3 Na+ [extracellular] <=> ADP [cytosol] + Phosphate [cytosol] + H+ [cytosol] + 2 K+ [cytosol] + 3 Na+ [cytosol]

104. Lipopolysaccharide synthesis (Ecoli) (rxn10088_c)
   2 UDP-glucose + 4 H+ + 2 CDPethanolamine + 3 CMP-KDO + kdo2-lipid a + 3 ADP-L-glycero-D-manno-heptose <=> lipopolysaccharide (Ecoli) + 3 ADP + 2 UDP + 3 CMP + 2 CDP  (cytosol)

105. palmitoyl-UDP-glucosyltransferase (monoglucosyl) (rxn10280_c)
   UDP-glucose + 1,2-Diacyl-sn-glycerol dihexadecanoyl <=> UDP + Monoglucosyl-1,2 dipalmitoylglycerol  (cytosol)

106. palmitoyl-UDP-glucosyltransferase (diglucosyl) (rxn10271_c)
   UDP-glucose + Monoglucosyl-1,2 dipalmitoylglycerol <=> UDP + Diglucosyl-1,2 dipalmitoylglycerol  (cytosol)

107. Deoxycytidine kinase (rxn38867_c), EC 2.7.1.74
   dGTP + Deoxycytidine <=> ADP + H+ + dCMP  (cytosol)

108. Deoxycytidine kinase (rxn38868_c), EC 2.7.1.74
   ATP + Deoxycytidine => H+ + dCMP + dGDP  (cytosol)

Genes: mtai:Mtai_v1c04510, lmay:DPV73_06715, apac:S7S_13375, hhy:Halhy_4875, lwl:FHG68_18320, oct:FTO60_14680, lbj:LBJ_2795, ppd:Ppro_1380, dwd:DSCW_56680, pseg:D3H65_14115, pcay:FRD00_28285, twi:Thewi_2301, mthr:MSTHT_0740, sua:Saut_0637, apai:APAC_0499, micg:GJV80_17860, dms:E8L03_02300, ome:OLMES_3581, afw:Anae109_2257, aab:A4R43_11530, glo:Glov_1760, acy:Anacy_4400, gba:J421_2715, mbu:Mbur_2108, dwd:DSCW_34400, agv:OJF2_49420, mzi:HWN40_06070, mbu:Mbur_1899, kst:KSMBR1_1896, dak:DaAHT2_1538, sva:SVA_2083, des:DSOUD_1479, tph:TPChic_0981, sdr:SCD_n01506, slac:SKTS_23530, tjr:TherJR_1765, ahs:AHALO_1314, dsf:UWK_03168, pace:A6070_09145, lwl:FHG68_20005, psf:PSE_3210, lwl:FHG68_05210, tmo:TMO_c0137, dat:HRM2_16600, pact:CA264_10595, ebs:ECTOBSL9_2781, hah:Halar_1616, ant:Arnit_2552, lwl:FHG68_03240, macr:BHM04_11820, tig:THII_0054, lmay:DPV73_15830, lis:LIL_12325, ant:Arnit_2555, lwl:FHG68_19100, nin:NADRNF5_2114, sks:FCN78_13890, amac:MASE_09290, kor:AWR26_15100, esc:Entcl_0775, scot:HBA18_16695, lew:DAI21_21145, enf:AKI40_0896, vas:GT360_09370, salh:HMF8227_02526, keu:S101446_00590, psu:Psesu_2996, hni:W911_04430, aol:S58_11700, azc:AZC_0928, bja:bll1475, nmv:NITMOv2_0338, cdq:BOQ54_18705, trb:HB776_07385, gem:GM21_1074, barc:AOA65_1904, hut:Huta_2227, thg:TCELL_1277, nth:Nther_0884, emi:Emin_1130, lmay:DPV73_11920, lmay:DPV73_11915, rub:GBA63_11955, rbd:ALSL_0297, pset:THL1_3734, lwl:FHG68_00480, bxe:Bxe_C1266, tpe:Tpen_1516, lil:LA_0325, lmay:DPV73_02815, sld:T261_0279, bae:BATR1942_04080, cpo:COPRO5265_1143, roc:HF520_02550, lwl:FHG68_09730, lwl:FHG68_17030, lwl:FHG68_02120, bthu:YBT1518_02055, hyf:DTO96_101282, lwl:FHG68_20685, lxy:O159_27230, lwl:FHG68_12790, aoz:HUE56_20200, mthd:A3224_11795, bve:AK36_603, tvi:Thivi_0880, sye:Syncc9902_0114, ag:BAC00523, this:HZT40_01845, lwl:FHG68_10345, lagg:B0E33_10030, lwl:FHG68_13315, lbj:LBJ_0753, rox:BV494_08890, lmay:DPV73_13490, lwl:FHG68_08845, lwl:FHG68_08115, pof:GS400_07980, htu:Htur_2338, lwl:FHG68_12670, lic:LIC_11354, lmay:DPV73_06480, lwl:FHG68_13135, fmo:C4N19_00565, lbi:LEPBI_I2850, bba:Bd1820, taci:TDSAC_1224, lmay:DPV73_00570, mln:A9174_04455, lwl:FHG68_05945, lwl:FHG68_13575, lbl:LBL_1389, lmay:DPV73_11200, lwl:FHG68_05230, lmay:DPV73_13180, lkm:EFP84_00815, csn:Cyast_0247, amyy:YIM_39670, cqf:GBG65_03935, bis:DXK01_012775, aak:AA2016_0761, bsto:C0V70_18545, lwl:FHG68_02920, ala:BFG52_02930, izh:FEM41_11950, lwl:FHG68_03300, sauo:BV401_39280, lwl:FHG68_11940, stq:Spith_2022, fes:HER31_17020, srub:C2R22_24295, lic:LIC_10092, lbl:LBL_0193, dal:Dalk_2742, kst:KSMBR1_2007, asip:AQUSIP_19940, egn:BMF35_a1745, lwl:FHG68_20715, lwl:FHG68_09290, lkm:EFP84_19320, bme:BMEI1779